filtered-Reactions.tbl (DriesClose/Validation-PaRMMoSaHN): (4Z,7Z,10Z,13Z,16Z)-docosapentaenoate biosynthesis (6-desaturase)
Organism: an organism or community that the file does not name
19 reactions and 2 genes.

- CoA + 3-Oxoadipyl-CoA -> Acetyl-CoA + Succinyl-CoA in the cytosol. Succinyl-CoA:acetyl-CoA C-acyltransferase (EC 2.3.1.9, 2.3.1.16), encoded by MAHDIM_08525 or MAHDIM_10125.
- Acetyl-CoA + Propionyl-CoA <-> CoA + 2-Methylacetoacetyl-CoA in the cytosol. acetyl-CoA:propanoyl-CoA 2-C-acetyltransferase (EC 2.3.1.9, 2.3.1.16), encoded by MAHDIM_08525 or MAHDIM_10125.
- Acetyl-CoA + Butyryl-CoA <-> CoA + 3-Oxohexanoyl-CoA in the cytosol. butanoyl-CoA:acetyl-CoA C-butanoyltransferase (EC 2.3.1.9, 2.3.1.16), encoded by MAHDIM_08525 or MAHDIM_10125.
- Acetyl-CoA + Octanoyl-CoA <-> CoA + 3-Oxodecanoyl-CoA in the cytosol. Octanoyl-CoA:acetyl-CoA C-acyltransferase (EC 2.3.1.9, 2.3.1.16), encoded by MAHDIM_08525 or MAHDIM_10125.
- Acetyl-CoA + Myristoyl-CoA <-> CoA + 3-Oxopalmitoyl-CoA in the cytosol. myristoyl-CoA:acetylCoA C-myristoyltransferase (EC 2.3.1.9, 2.3.1.16), encoded by MAHDIM_08525 or MAHDIM_10125.
- Acetyl-CoA + Decanoyl-CoA <-> CoA + 3-Oxododecanoyl-CoA in the cytosol. Decanoyl-CoA:acetyl-CoA C-acyltransferase (EC 2.3.1.9, 2.3.1.16), encoded by MAHDIM_08525 or MAHDIM_10125.
- Acetyl-CoA + Hexanoyl-CoA <-> CoA + 3-Oxooctanoyl-CoA in the cytosol. Hexanoyl-CoA:acetyl-CoA C-acyltransferase (EC 2.3.1.9, 2.3.1.16), encoded by MAHDIM_08525 or MAHDIM_10125.
- CoA + Benzoyl acetyl-CoA <-> H+ + Acetyl-CoA + Benzoyl-CoA in the cytosol. rxn03796 (EC 2.3.1.9, 2.3.1.16), encoded by MAHDIM_08525 or MAHDIM_10125.
- Acetyl-CoA + Acyl-CoA <-> CoA + 3-Oxoacyl-CoA in the cytosol. Acyl-CoA:acetyl-CoA C-acyltransferase (EC 2.3.1.9, 2.3.1.16), encoded by MAHDIM_08525 or MAHDIM_10125.
- Acetyl-CoA + Lauroyl-CoA <-> CoA + 3-Oxotetradecanoyl-CoA in the cytosol. Lauroyl-CoA:acetyl-CoA C-acyltransferase (EC 2.3.1.9, 2.3.1.16), encoded by MAHDIM_08525 or MAHDIM_10125.
- Acetyl-CoA + OPC6-CoA <-> CoA + 3-Oxo-OPC8-CoA in the cytosol. rxn07681 (EC 2.3.1.9, 2.3.1.16), encoded by MAHDIM_08525 or MAHDIM_10125.
- Acetyl-CoA + OPC4-CoA <-> CoA + 3-Oxo-OPC6-CoA in the cytosol. rxn07685 (EC 2.3.1.9, 2.3.1.16), encoded by MAHDIM_08525 or MAHDIM_10125.
- Acetyl-CoA + (+)-7-Isojasmonic acid CoA <-> CoA + 3-Oxo-OPC4-CoA in the cytosol. rxn07689 (EC 2.3.1.9, 2.3.1.16), encoded by MAHDIM_08525 or MAHDIM_10125.
- Acetyl-CoA + (4Z,7Z,10Z,13Z,16Z,19Z)-Docosahexaenoyl-CoA <-> CoA + (6Z,9Z,12Z,15Z,18Z,21Z)-3-Oxotetracosahexa-6,9,12,15,18,21-enoyl-CoA in the cytosol. rxn07727 (EC 2.3.1.9, 2.3.1.16), encoded by MAHDIM_08525 or MAHDIM_10125.
- Acetyl-CoA + (4Z,7Z,10Z,13Z,16Z)-Docosapentaenoyl-CoA <-> CoA + (6Z,9Z,12Z,15Z,18Z)-3-Oxotetracosapenta-6,9,12,15,18-enoyl-CoA in the cytosol. rxn07743 (EC 2.3.1.9, 2.3.1.16), encoded by MAHDIM_08525 or MAHDIM_10125.
- CoA + 7-Methyl-3-oxo-6-octenoyl-CoA <-> Acetyl-CoA + 5-Methylhex-4-enoyl-CoA in the cytosol. 7-methyl-3-oxo-6-octenoyl-CoA:acetyl-CoA C-acyltransferase (EC 2.3.1.9, 2.3.1.16), encoded by MAHDIM_08525 or MAHDIM_10125.
- CoA + 5-Methyl-3-oxo-4-hexenoyl-CoA <-> H+ + Acetyl-CoA + Dimethylacryloyl-CoA in the cytosol. 3-methylcrotonyl-CoA:acetyl-CoA C-acyltransferase (EC 2.3.1.9, 2.3.1.16), encoded by MAHDIM_08525 or MAHDIM_10125.
- CoA + 3alpha,7alpha-Dihydroxy-5beta-24-oxocholestanoyl-CoA -> Propionyl-CoA + Chenodeoxyglycocholoyl-CoA in the cytosol. acetyl-CoA C-acyltransferase, putative / 3-ketoacyl-CoA thiolase, putative (EC 2.3.1.9, 2.3.1.16), encoded by MAHDIM_08525 or MAHDIM_10125.
- CoA + 3-Oxostearoyl-CoA -> H+ + Acetyl-CoA + Palmitoyl-CoA in the cytosol. 3-ketoacyl-CoA thiolase (EC 2.3.1.9, 2.3.1.16), encoded by MAHDIM_08525 or MAHDIM_10125.